One subsystem of Lactobacillus jensenii IM1 (Tjmoutinho/Lactobacillus), a genome-scale metabolic model of Lactobacillus jensenii IM1: 4 reactions and 4 genes.
The model file names no subsystems; reactions are grouped by the subsystem or pathway that their identifiers have in BiGG, VMH, KEGG or MetaCyc, so a group may be only a fragment of its pathway.

reaction | equation | compartment | EC | gene rule | PMID
Palmitoyl-CoA:retinol O-acyltransferase | Palmitoyl-CoA + Retinol ⇌ CoA + Retinol palmitate | cytosol | 2.3.1.76 | 1434656_._3_._peg_._265 | -
Acyl-CoA:retinol O-acyltransferase | Retinol + Acyl-CoA ⇌ CoA + H+ + Retinyl ester | cytosol | 2.3.1.76 | 1434656_._3_._peg_._265 | -
Retinol:NAD+ oxidoreductase | NAD + Retinol ⇌ NADH + H+ + Retinal | cytosol | 1.1.1.1, 1.1.1.105 | 1434656_._3_._peg_._110 or 1434656_._3_._peg_._185 or 1434656_._3_._peg_._186 | -
Palmitoyl-CoA:retinol O-acyltransferase | Palmitoyl-CoA + 11-cis-Retinol ⇌ CoA + 11-cis-Retinyl palmitate | cytosol | 2.3.1.76 | 1434656_._3_._peg_._265 | -

Subsystem: Retinol metabolism